EMBL GEMs Helicobacter rodentium ATCC 700285: Purine and Pyrimidine Biosynthesis
Organism: Helicobacter rodentium ATCC 700285
17 reactions and 17 genes.
The model file names no subsystems; reactions are grouped by the subsystem or pathway that their identifiers have in BiGG, VMH, KEGG or MetaCyc, so a group may be only a fragment of its pathway.

1. Adenylosuccinate synthase (ADSS), EC 6.3.4.4
   L-Aspartate + GTP + IMP -> N6-(1,2-Dicarboxyethyl)-AMP + GDP + 2 H+ + Phosphate  (cytosol)
   Genes: BS85_RS0107570 [WP_026944256_1]

2. Adenylsuccinate lyase (ADSL1r), EC 4.3.2.2
   N6-(1,2-Dicarboxyethyl)-AMP <-> AMP + Fumarate  (cytosol)
   Genes: purB [WP_026943819_1]

3. Adenylosuccinate lyase (ADSL2r), EC 4.3.2.2
   (S)-2-[5-Amino-1-(5-phospho-D-ribosyl)imidazole-4-carboxamido]succinate <-> 5-Amino-1-(5-Phospho-D-ribosyl)imidazole-4-carboxamide + Fumarate  (cytosol)
   Genes: purB [WP_026943819_1]

4. Phosphoribosylaminoimidazolecarboxamide formyltransferase (AICART), EC 2.1.2.3
   10-Formyltetrahydrofolate + 5-Amino-1-(5-Phospho-D-ribosyl)imidazole-4-carboxamide <-> 5-Formamido-1-(5-phospho-D-ribosyl)imidazole-4-carboxamide + 5,6,7,8-Tetrahydrofolate  (cytosol)
   Genes: purH [WP_026942993_1]

5. IMP cyclohydrolase (IMPC), EC 3.5.4.10
   H2O + IMP <-> 5-Formamido-1-(5-phospho-D-ribosyl)imidazole-4-carboxamide  (cytosol)
   Genes: purH [WP_026942993_1]

6. Phosphoribosylglycinamide formyltransferase (GARFT), EC 2.1.2.2
   10-Formyltetrahydrofolate + N1-(5-Phospho-D-ribosyl)glycinamide <-> N2-Formyl-N1-(5-phospho-D-ribosyl)glycinamide + H+ + 5,6,7,8-Tetrahydrofolate  (cytosol)
   Genes: purN [WP_026943769_1] or BS85_RS0105130 [WP_026943860_1] or WP_084310183.1

7. Phosphoribosylformylglycinamidine synthase (PRFGS), EC 6.3.5.3
   ATP + N2-Formyl-N1-(5-phospho-D-ribosyl)glycinamide + L-Glutamine + H2O -> ADP + 2-(Formamido)-N1-(5-phospho-D-ribosyl)acetamidine + L-Glutamate + H+ + Phosphate  (cytosol)
   Genes: purL [WP_026943000_1] or purQ [WP_026944088_1]

8. Phosphoribosylaminoimidazole synthase (PRAIS), EC 6.3.3.1
   ATP + 2-(Formamido)-N1-(5-phospho-D-ribosyl)acetamidine -> ADP + 5-amino-1-(5-phospho-D-ribosyl)imidazole + 2 H+ + Phosphate  (cytosol)
   Genes: purD [WP_026943815_1] or purM [WP_026944055_1]

9. Aspartate carbamoyltransferase (ASPCT), EC 2.1.3.2
   L-Aspartate + Carbamoyl phosphate -> N-Carbamoyl-L-aspartate + H+ + Phosphate  (cytosol)
   Genes: BS85_RS0104305 [WP_026943725_1]

10. Dihydroorotase (DHORTS), EC 3.5.2.3
   (S)-Dihydroorotate + H2O <-> N-Carbamoyl-L-aspartate + H+  (cytosol)
   Genes: BS85_RS0105900 [WP_026943980_1]

11. IMP dehydrogenase (IMPD), EC 1.1.1.205
   H2O + IMP + NAD+ -> H+ + NADH + Xanthosine 5'-phosphate  (cytosol)
   Genes: guaB [WP_026944176_1]

12. GMP synthase (GMPS), EC 6.3.5.2
   ATP + Ammonium + Xanthosine 5'-phosphate -> AMP + GMP + 2 H+ + Diphosphate  (cytosol)

13. Orotidine-5'-phosphate decarboxylase (OMPDC), EC 4.1.1.23
   H+ + Orotidine 5'-phosphate -> CO2 + UMP  (cytosol)
   Genes: pyrF [WP_026944312_1]

14. Orotate phosphoribosyltransferase (ORPT), EC 2.4.2.10
   Orotidine 5'-phosphate + Diphosphate <-> Orotate + 5-Phospho-alpha-D-ribose 1-diphosphate  (cytosol)
   Genes: pyrE [WP_026943793_1]

15. Glutamine phosphoribosyldiphosphate amidotransferase (GLUPRT), EC 2.4.2.14
   L-Glutamine + H2O + 5-Phospho-alpha-D-ribose 1-diphosphate -> L-Glutamate + Diphosphate + 5-Phospho-beta-D-ribosylamine  (cytosol)
   Genes: WP_034551155.1

16. Phosphoribosylglycinamide synthase (PRAGSr), EC 6.3.4.13
   ATP + Glycine + 5-Phospho-beta-D-ribosylamine <-> ADP + N1-(5-Phospho-D-ribosyl)glycinamide + H+ + Phosphate  (cytosol)
   Genes: purD [WP_026943815_1]

17. Phosphoribosylaminoimidazolesuccinocarboxamide synthase (PRASCSi), EC 6.3.2.6
   5-amino-1-(5-phospho-D-ribosyl)imidazole-4-carboxylate + L-Aspartate + ATP -> (S)-2-[5-Amino-1-(5-phospho-D-ribosyl)imidazole-4-carboxamido]succinate + ADP + H+ + Phosphate  (cytosol)
   Genes: WP_034551362.1

Genes: purB, BS85_RS0107570, purH, BS85_RS0104305, BS85_RS0105900, purN, BS85_RS0105130, WP_084310183.1, WP_034551155.1, guaB, pyrF, pyrE, purD, purM, WP_034551362.1, purL, purQ